Arachidonic acid metabolism in Lactobacillus plantarum (strain ST-III)
Subsystem of Path2Models BMID000000141441, a genome-scale metabolic model of Lactobacillus plantarum (strain ST-III). It holds 2 reactions and 1 gene.
The model assigns no subsystems; reactions are grouped by the KEGG pathway of their KEGG reaction, so a group may be only a fragment of its pathway. Arrows are two-way because the pipeline did not curate directions.

1. Glutathione: 15-HPETE oxidoreductase, EC 1.11.1.9
   15(S)-HPETE(1-) + 2 glutathione ⇌ glutathione disulfide(2-) + H2O + 15(S)-HETE(1-)  (intracellular)
   Genes: LPST_C0180
   KEGG R07035

2. Glutathione: 5-HPETE oxidoreductase, EC 1.11.1.9
   2 glutathione + 5(S)-HPTE ⇌ glutathione disulfide(2-) + H2O + 5-hydroxy-6E,8Z,11Z,14Z-icosatetraenoate  (intracellular)
   Genes: LPST_C0180
   KEGG R07034